Cardiolipin Biosynthesis CL(a-13:0/a-25:0/18:2(9Z,11Z)/i-14:0)[rac] (SMP0425483)

Organism: Mus musculus
Category: Metabolite Pathway / Metabolic

Description:
Cardiolipin (CL) is an important component of the inner mitochondrial membrane where it constitutes about 20% of the total lipid composition. It is essential for the optimal function of numerous enzymes that are involved in mitochondrial energy metabolism (Wikipedia). Cardiolipin biosynthesis occurs mainly in the mitochondria, but there also exists an alternative synthesis route for CDP-diacylglycerol that takes place in the endoplasmic reticulum. This second route may supplement this pathway. All membrane-localized enzymes are coloured dark green in the image. First, dihydroxyacetone phosphate (or glycerone phosphate) from glycolysis is used by the cytosolic enzyme glycerol-3-phosphate dehydrogenase [NAD(+)] to synthesize sn-glycerol 3-phosphate. Second, the mitochondrial outer membrane enzyme glycerol-3-phosphate acyltransferase esterifies an acyl-group to the sn-1 position of sn-glycerol 3-phosphate to form 1-acyl-sn-glycerol 3-phosphate (lysophosphatidic acid or LPA). Third, the enzyme 1-acyl-sn-glycerol-3-phosphate acyltransferase converts LPA into phosphatidic acid (PA or 1,2-diacyl-sn-glycerol 3-phosphate) by esterifying an acyl-group to the sn-2 position of the glycerol backbone. PA is then transferred to the inner mitochondrial membrane to continue cardiolipin synthesis. Fourth, magnesium-dependent phosphatidate cytidylyltransferase catalyzes the conversion of PA into CDP-diacylglycerol. Fifth, CDP-diacylglycerol--glycerol-3-phosphate 3-phosphatidyltransferase synthesizes phosphatidylglycerophosphate (PGP). Sixth, phosphatidylglycerophosphatase and protein-tyrosine phosphatase dephosphorylates PGP to form phosphatidylglycerol (PG). Last, cardiolipin synthase catalyzes the synthesis of cardiolipin by transferring a phosphatidyl group from a second CDP-diacylglycerol to PG. It requires a divalent metal cation cofactor.

References:
PMID 3027100, PMID 3755721, PMID 3015943, PMID 1721057, PMID 16682971, PMID 16141072